One subsystem of L_lactis_310 (DriesClose/Validation-PaRMMoSaHN), a genome-scale metabolic model of an organism or community that the file does not name: 9 reactions and 10 genes.

reaction | equation | compartment | EC | gene rule | PMID
(S)-Lactate:NAD+ oxidoreductase | NAD + L-Lactate ⇌ H+ + Pyruvate + NADH | cytosol | 1.1.1.27 | MAHDIM_02510 or MAHDIM_02850 or MAHDIM_06440 or MAHDIM_07580 | -
Pyruvate:carbon-dioxide ligase (ADP-forming) | Pyruvate + ATP + H2CO3 → Phosphate + H+ + ADP + Oxaloacetate | cytosol | 6.4.1.1 | MAHDIM_03765 | -
(S)-malate hydro-lyase (fumarate-forming) | L-Malate ⇌ H2O + Fumarate | cytosol | 4.2.1.2 | - | -
fumarate reductase | Fumarate + Menaquinol 8 → Succinate + Menaquinone 8 | cytosol | 1.3.5.1 | (MAHDIM_02485 or MAHDIM_07070 or MAHDIM_07075) and MAHDIM_06420 | -
succinate dehydrogenase (menaquinol 7:0 proton) | Fumarate [cytosol] + mql7 [extracellular space] ⇌ Succinate [cytosol] + Menaquinone 7 [extracellular space] | several | 1.3.5.1 | (MAHDIM_02485 or MAHDIM_07070 or MAHDIM_07075) and MAHDIM_06420 | -
fumarate reductase | Fumarate + 2-Demethylmenaquinol 8 → Succinate + 2-Demethylmenaquinone 8 | cytosol | 1.3.5.1 | (MAHDIM_02485 or MAHDIM_07070 or MAHDIM_07075) and MAHDIM_06420 | -
succinate dehydrogenase (methylmenaquinol 7: 0proton) | Fumarate [cytosol] + methymenaquinol 7 [extracellular space] → Succinate [cytosol] + methylmenaquinone 7 [extracellular space] | several | 1.3.5.1 | (MAHDIM_02485 or MAHDIM_07070 or MAHDIM_07075) and MAHDIM_06420 | -
3-Mercaptolactate:NAD+ oxidoreductase | NAD + 3-Mercaptolactate ⇌ H+ + NADH + Mercaptopyruvate | cytosol | 1.1.1.27 | MAHDIM_02510 or MAHDIM_02850 or MAHDIM_06440 or MAHDIM_07580 | -
methylmalonyl-CoA carboxy-lyase | H+ + L-methylmalonyl-CoA → CO2 + Propionyl-CoA | cytosol | 4.1.1.9 | MAHDIM_04625 | -

Genes: MAHDIM_03765, MAHDIM_02510, MAHDIM_02850, MAHDIM_06440, MAHDIM_07580, MAHDIM_02485, MAHDIM_07070, MAHDIM_07075, MAHDIM_06420, MAHDIM_04625

Subsystem: PWY-8086-GS